One subsystem of GCA_001025215.1 (dienerlab/2026_strain_course), a genome-scale metabolic model of an organism or community that the file does not name: 3 reactions and 2 genes.

- L-Glutamine + D-fructose-6-phosphate ⇌ L-Glutamate + D-Glucosamine phosphate in the cytosol. L-glutamine:D-fructose-6-phosphate isomerase (deaminating) (EC 2.6.1.16), encoded by AP012330_1_497.
- L-Glutamine + 6-O-phosphonato-beta-D-fructofuranose ⇌ L-Glutamate + D-Glucosamine phosphate in the cytosol. L-glutamine:D-fructose-6-phosphate isomerase (deaminating) (EC 2.6.1.16), encoded by AP012330_1_497.
- D-Glucosamine1-phosphate ⇌ D-Glucosamine phosphate in the cytosol. D-Glucosamine 1-phosphate 1,6-phosphomutase (EC 5.4.2.10), encoded by AP012330_1_1407.

Genes: AP012330_1_497, AP012330_1_1407

Subsystem: CMP-legionaminate biosynthesis I